Cardiolipin Biosynthesis CL(15:1(11Z)/16:0/16:1(9Z)/23:1(9Z)) (PW012032)

Organism: Saccharomyces cerevisiae S288C
Source: YMDB

Proteins:
Probable 1-acyl-sn-glycerol-3-phosphate acyltransferase (SLC1, YDL052C, P33333); Glycerol-3-phosphate O-acyltransferase 1 (GPT1, YBL011W, P32784); Glycerol-3-phosphate O-acyltransferase 2 (GPT2, YKR067W, P36148); Lysophospholipid acyltransferase (ALE1, YOR175C, Q08548); CDP-diacylglycerol--glycerol-3-phosphate 3-phosphatidyltransferase (PGS1, YCL004W, P25578); Phosphatidate cytidylyltransferase (CDS1, YBR029C, P38221); Cardiolipin synthase (CRD1, YDL142C, Q07560); Lipase 5 (TGL5, YOR081C, Q12043); Lipase 4 (TGL4, YKR089C, P36165); Phosphatidylglycerophosphatase GEP4, mitochondrial (GEP4, YHR100C, P38812); Taz1p (N1NWI7); Cld1p (N1P9W4); Mitochondrial distribution and morphology protein 35 (MDM35, YKL053C-A, O60200); Mitochondrial distribution and morphology protein 10 (MDM10, YAL010C, P18409); Maintenance of mitochondrial morphology protein 1 (MMM1, YLL006W, P41800); Mitochondrial distribution and morphology protein 34 (MDM34, YGL219C, P53083); Phosphatidate cytidylyltransferase, mitochondrial (TAM41, YGR046W, P53230); Protein UPS1, mitochondrial (UPS1, YLR193C, Q05776); Lysophosphatidic acid:oleoyl-CoA acyltransferase 1 (LOA1, YPR139C, Q06508); Mitochondrial distribution and morphology protein 12 (MDM12, YOL009C, Q92328)

Metabolites:
Coenzyme A; Glycerol 3-phosphate; Pyrophosphate; LPA(16:0/0:0); Cytidine triphosphate; Palmityl-CoA; Dihydroxyacetone phosphate; Cytidine monophosphate; NADPH; NADP; hexadec-2-enoyl-CoA; palmitoyl-CoA; hydron; water; phosphate; PA(16:0/16:1(9Z)); CL(15:1(11Z)/16:0/16:1(9Z)/23:1(9Z)); 1-MLCL(0:0/16:0/16:0/16:0); 2-MLCL(16:0/16:0/16:0/0:0); CDP-DG(15:1(11Z)/16:0); CDP-DG(16:1(9Z)/23:1(9Z)); PA(15:1(11Z)/16:0); PGP(15:1(11Z)/16:0); PG(15:1(11Z)/16:0); Glycerone phosphate

Reactions of these enzymes among the pathway's metabolites:
1. PA(15:1(11Z)/16:0) + Hydrogen Ion + Cytidine triphosphate => Pyrophosphate + CDP-DG(15:1(11Z)/16:0); enzyme: Phosphatidate cytidylyltransferase (CDS1), Phosphatidate cytidylyltransferase, mitochondrial (TAM41)
2. CDP-DG(15:1(11Z)/16:0) + Glycerol 3-phosphate => PGP(15:1(11Z)/16:0) + Hydrogen Ion + Cytidine monophosphate; enzyme: CDP-diacylglycerol--glycerol-3-phosphate 3-phosphatidyltransferase (PGS1)
3. PGP(15:1(11Z)/16:0) + Water => Phosphate + PG(15:1(11Z)/16:0); enzyme: Phosphatidylglycerophosphatase GEP4, mitochondrial (GEP4)
4. PG(15:1(11Z)/16:0) + CDP-DG(16:1(9Z)/23:1(9Z)) => Cytidine monophosphate + Hydrogen Ion + CL(15:1(11Z)/16:0/16:1(9Z)/23:1(9Z)); enzyme: Cardiolipin synthase (CRD1)
5. CL(15:1(11Z)/16:0/16:1(9Z)/23:1(9Z)) => 1-MLCL(0:0/16:0/16:0/16:0); enzyme: Cld1p (N1P9W4)
6. 2-MLCL(16:0/16:0/16:0/0:0) => CL(15:1(11Z)/16:0/16:1(9Z)/23:1(9Z)); enzyme: Taz1p (N1NWI7)